AA6 (Toepfer-Lab/C7-maize-syncom): Anaplerotic Reactions
Organism: an organism or community that the file does not name
8 reactions and 8 genes.
The model file names no subsystems; reactions are grouped by the subsystem or pathway that their identifiers have in BiGG, VMH, KEGG or MetaCyc, so a group may be only a fragment of its pathway.

1. Isocitrate lyase, EC 4.1.3.1
   Isocitrate → Glyoxylate + Succinate  (cytosol)
   Genes: WP_079215185.1
   Rhea 13245, 13246; KEGG R00479; MetaNetX MNXR100789

2. Malate synthase, EC 2.3.3.9
   Acetyl-CoA + Glyoxylate + H2O → CoA + H+ + L-Malate  (cytosol)
   Genes: WP_079214433.1
   Rhea 18181, 18182; KEGG R00472; MetaNetX MNXR101347

3. Malic enzyme (NAD), EC 1.1.1.38, 1.1.1.39
   L-Malate + NAD+ → CO2 + NADH + Pyruvate  (cytosol)
   Genes: WP_079218818.1
   Rhea 12653, 12654; KEGG R00214; MetaNetX MNXR101446

4. Malic enzyme (NADP), EC 1.1.1.40
   L-Malate + NADP+ → CO2 + NADPH + Pyruvate  (cytosol)
   Genes: WP_079218818.1
   Rhea 18253, 18254; KEGG R00216; MetaNetX MNXR101443

5. Inorganic diphosphatase, EC 3.6.1.1
   H2O + Diphosphate → H+ + 2 Phosphate  (cytosol)
   Genes: WP_079214528.1 or WP_079215383.1 or WP_079219033.1
   Rhea 24576, 24577; KEGG R00004; MetaNetX MNXR100808

6. Inorganic triphosphatase, EC 3.6.1.25
   H2O + Inorganic triphosphate → H+ + Phosphate + Diphosphate  (cytosol)
   Genes: WP_079215383.1
   Rhea 14157, 14158; KEGG R00138; MetaNetX MNXR103069

7. Phosphoenolpyruvate carboxylase, EC 4.1.1.31
   CO2 + H2O + Phosphoenolpyruvate → H+ + Oxaloacetate + Phosphate  (cytosol)
   Genes: WP_079219034.1
   Rhea 23072, 23073; KEGG R00345; MetaNetX MNXR103096

8. Phosphoenolpyruvate carboxykinase, EC 4.1.1.49
   ATP + Oxaloacetate → ADP + CO2 + Phosphoenolpyruvate  (cytosol)
   Genes: WP_079217942.1
   Rhea 18617, 18618; KEGG R00341; MetaNetX MNXR103099